Pathway: Metabolic pathways - Mycobacterium canettii CIPT 140070008 (part 5 of 8)
KEGG pathway mcv01100
Organism: Mycobacterium canettii CIPT 140070008 (Prokaryotes > Bacteria > Actinomycetota > Mycobacterium)
Genes are placed on KEGG's reference pathway by orthology. The organism may not use every step.

Thiamine biosynthesis, prokaryotes, AIR (+ DXP/glycine) => TMP/TPP (module M00895, partly present):
6) New starting compound: Aminoimidazole ribotide <=> 4-Amino-2-methyl-5-(phosphooxymethyl)pyrimidine. Aminoimidazole ribotide + S-Adenosyl-L-methionine <=> 4-Amino-2-methyl-5-(phosphooxymethyl)pyrimidine + 5'-Deoxyadenosine + L-Methionine + Formate + CO (R03472, EC 4.1.99.17). Catalysed by phosphomethylpyrimidine synthase: thiC (BN43_10457).
7) 4-Amino-2-methyl-5-(phosphooxymethyl)pyrimidine <=> 4-Amino-5-hydroxymethyl-2-methylpyrimidine diphosphate. ATP + 4-Amino-2-methyl-5-(phosphooxymethyl)pyrimidine <=> ADP + 4-Amino-5-hydroxymethyl-2-methylpyrimidine diphosphate (R04509, EC 2.7.4.7). Catalysed by hydroxymethylpyrimidine/phosphomethylpyrimidine kinase: thiD (BN43_10456).
8) 4-Amino-5-hydroxymethyl-2-methylpyrimidine diphosphate + 2-(2-Carboxy-4-methylthiazol-5-yl)ethyl phosphate <=> Thiamin monophosphate. 4-Amino-5-hydroxymethyl-2-methylpyrimidine diphosphate + 2-(2-Carboxy-4-methylthiazol-5-yl)ethyl phosphate <=> Thiamin monophosphate + Diphosphate + CO2 (R10712, EC 2.5.1.3). Catalysed by thiamine-phosphate pyrophosphorylase: thiE (BN43_10447).
9) Thiamin monophosphate <=> Thiamin diphosphate. ATP + Thiamin monophosphate <=> ADP + Thiamin diphosphate (R00617, EC 2.7.4.16). Catalysed by thiamine-monophosphate kinase: thiL (BN43_40687).

Trehalose biosynthesis, D-glucose-1P => trehalose (module M00565, partly present):
1) D-Glucose 1-phosphate <=> ADP-glucose. Reaction R00948 (glgC), as in step 3 of module M00854.
2) ADP-glucose <=> Amylose. Reaction R02421. No gene is listed for this step.
3) Amylose <=> Starch. Reaction R02110 (glgB, BN43_60010), as in step 5 of module M00854.
4) Starch <=> Maltodextrin. Starch + n H2O <=> (n+1) Maltodextrin (R11261, EC 3.2.1.68). Catalysed by isoamylase: treX.
5) Maltodextrin <=> 1-alpha-D-[(1->4)-alpha-D-Glucosyl](n-1)-alpha-D-glucopyranoside (R01824, EC 5.4.99.15). Catalysed by (1->4)-alpha-D-glucan 1-alpha-D-glucosylmutase: treY (BN43_30691).
6) 1-alpha-D-[(1->4)-alpha-D-Glucosyl](n-1)-alpha-D-glucopyranoside <=> alpha,alpha-Trehalose. 1-alpha-D-[(1->4)-alpha-D-Glucosyl](n-1)-alpha-D-glucopyranoside + H2O <=> alpha,alpha-Trehalose + Maltodextrin (R11256, EC 3.2.1.141). Catalysed by maltooligosyltrehalose trehalohydrolase: treZ (BN43_30690).

Molybdenum cofactor biosynthesis, GTP => molybdenum cofactor (module M00880, partly present):
1) GTP <=> (8S)-3',8-Cyclo-7,8-dihydroguanosine 5'-triphosphate. GTP + S-Adenosyl-L-methionine + Reduced acceptor <=> (8S)-3',8-Cyclo-7,8-dihydroguanosine 5'-triphosphate + 5'-Deoxyadenosine + L-Methionine + Acceptor (R09394, EC 4.1.99.22). Catalysed by GTP 3',8-cyclase: moaA (BN43_20320), moaA (BN43_60103), moaA (BN43_60345).
2) (8S)-3',8-Cyclo-7,8-dihydroguanosine 5'-triphosphate <=> Precursor Z. (8S)-3',8-Cyclo-7,8-dihydroguanosine 5'-triphosphate + H2O <=> Precursor Z + Diphosphate (R11372, EC 4.6.1.17). Catalysed by cyclic pyranopterin monophosphate synthase: moaC (BN43_20315), moaC (BN43_60343).
3) Precursor Z <=> Molybdopterin. Precursor Z + 2 Thiocarboxy-[sulfur-carrier protein] <=> Molybdopterin + 2 Sulfur-carrier protein (R09395, EC 2.8.1.12). Catalysed by molybdopterin synthase catalytic subunit: moaE (BN43_20317); MoaE-MoaD fusion protein: moaX (BN43_60342).
4) Molybdopterin <=> Adenylated molybdopterin. Reaction R09726. No gene is listed for this step.
5) Adenylated molybdopterin <=> Molybdoenzyme molybdenum cofactor. Adenylated molybdopterin + Molybdate <=> Molybdoenzyme molybdenum cofactor + AMP + H2O (R09735, EC 2.10.1.1). Catalysed by molybdopterin molybdotransferase: moeA (BN43_10472), moeA (BN43_30019).

Phenylalanine biosynthesis, chorismate => phenylpyruvate => phenylalanine (module M00024, partly present):
1) Chorismate <=> Prephenate (R01715, EC 5.4.99.5). Catalysed by chorismate mutase: BN43_20425, BN43_31027.
2) Prephenate <=> Phenylpyruvate. Prephenate <=> Phenylpyruvate + H2O + CO2 (R01373, EC 4.2.1.51). Catalysed by prephenate dehydratase: pheA (BN43_90357).
3) Phenylpyruvate <=> L-Phenylalanine. L-Phenylalanine + 2-Oxoglutarate <=> Phenylpyruvate + L-Glutamate (R00694, EC 2.6.1.9). Catalysed by histidinol-phosphate aminotransferase: hisC, cobC, pat.

Tyrosine biosynthesis, chorismate => HPP => tyrosine (module M00025, partly present):
1) Chorismate <=> Prephenate. Reaction R01715 (BN43_20425, BN43_31027), as in step 1 of module M00024.
2) Prephenate <=> 3-(4-Hydroxyphenyl)pyruvate. Prephenate + NAD+ <=> 3-(4-Hydroxyphenyl)pyruvate + CO2 + NADH + H+ (R01728, EC 1.3.1.12). Catalysed by prephenate dehydrogenase: BN43_90262.
3) 3-(4-Hydroxyphenyl)pyruvate <=> L-Tyrosine. L-Tyrosine + 2-Oxoglutarate <=> 3-(4-Hydroxyphenyl)pyruvate + L-Glutamate (R00734, EC 2.6.1.9). Catalysed by histidinol-phosphate aminotransferase: hisC, cobC, pat.

Methionine degradation (module M00035, partly present):
1) L-Methionine <=> S-Adenosyl-L-methionine. Orthophosphate + Diphosphate + S-Adenosyl-L-methionine <=> ATP + L-Methionine + H2O (R00177, EC 2.5.1.6). Catalysed by S-adenosylmethionine synthetase: metK (BN43_30500).
2) S-Adenosyl-L-methionine <=> S-Adenosyl-L-homocysteine. Reaction R04858. No gene is listed for this step.
3) S-Adenosyl-L-homocysteine <=> L-Homocysteine. S-Adenosyl-L-homocysteine + H2O <=> Adenosine + L-Homocysteine (R00192, EC 3.13.2.1). Catalysed by adenosylhomocysteinase: sahH (BN43_60257).
4) L-Serine + L-Homocysteine <=> L-Cystathionine. L-Serine + L-Homocysteine <=> L-Cystathionine + H2O (R01290, EC 4.2.1.22). Catalysed by cystathionine beta-synthase: cbs (BN43_30130).

C1-unit interconversion, prokaryotes (module M00140, partly present):
1) Tetrahydrofolate <=> 5,10-Methylenetetrahydrofolate. 5,10-Methylenetetrahydrofolate + Glycine + H2O <=> Tetrahydrofolate + L-Serine (R00945, EC 2.1.2.1). Catalysed by glycine hydroxymethyltransferase: glyA (BN43_10083), glyA (BN43_30149).
2) 5,10-Methylenetetrahydrofolate <=> 5,10-Methenyltetrahydrofolate. 5,10-Methylenetetrahydrofolate + NADP+ <=> 5,10-Methenyltetrahydrofolate + NADPH (R01220, EC 1.5.1.5). Catalysed by methylenetetrahydrofolate dehydrogenase (NADP+) / methenyltetrahydrofolate cyclohydrolase: folD (BN43_70011).
3) 5,10-Methenyltetrahydrofolate <=> 10-Formyltetrahydrofolate. 5,10-Methenyltetrahydrofolate + H2O <=> 10-Formyltetrahydrofolate + H+ (R01655, EC 3.5.4.9). Catalysed by methylenetetrahydrofolate dehydrogenase (NADP+) / methenyltetrahydrofolate cyclohydrolase: folD.
4) 10-Formyltetrahydrofolate <=> Tetrahydrofolate. Reaction R00943. No gene is listed for this step.

Isoleucine biosynthesis, pyruvate => 2-oxobutanoate (module M00535, partly present):
1) Pyruvate <=> (R)-2-Methylmalate. Reaction R07399. No gene is listed for this step.
2) (R)-2-Methylmalate <=> 2-Methylmaleate. (R)-2-Methylmalate <=> 2-Methylmaleate + H2O (R03896, EC 4.2.1.35). Catalysed by 3-isopropylmalate/(R)-2-methylmalate dehydratase large subunit: leuC; 3-isopropylmalate/(R)-2-methylmalate dehydratase small subunit: leuD.
3) 2-Methylmaleate <=> D-erythro-3-Methylmalate. 2-Methylmaleate + H2O <=> D-erythro-3-Methylmalate (R03898, EC 4.2.1.35). Catalysed by 3-isopropylmalate/(R)-2-methylmalate dehydratase large subunit: leuC; 3-isopropylmalate/(R)-2-methylmalate dehydratase small subunit: leuD.
4) D-erythro-3-Methylmalate <=> 2-Oxobutanoate. 2-Oxobutanoate + CO2 + NADH + H+ <=> D-erythro-3-Methylmalate + NAD+ (R00994, EC 1.1.1.85). Catalysed by 3-isopropylmalate dehydrogenase: leuB.

Thiamine salvage pathway, HMP/HET => TMP (module M00899, partly present):
1) 5-(2-Hydroxyethyl)-4-methylthiazole <=> 4-Methyl-5-(2-phosphooxyethyl)thiazole. Reaction R04448. No gene is listed for this step.
2) New starting compound: 4-Amino-5-hydroxymethyl-2-methylpyrimidine <=> 4-Amino-2-methyl-5-(phosphooxymethyl)pyrimidine. ATP + 4-Amino-5-hydroxymethyl-2-methylpyrimidine <=> ADP + 4-Amino-2-methyl-5-(phosphooxymethyl)pyrimidine (R03471, EC 2.7.1.49). Catalysed by hydroxymethylpyrimidine/phosphomethylpyrimidine kinase: thiD.
3) 4-Amino-2-methyl-5-(phosphooxymethyl)pyrimidine <=> 4-Amino-5-hydroxymethyl-2-methylpyrimidine diphosphate. Reaction R04509 (thiD), as in step 7 of module M00895.
4) 4-Amino-5-hydroxymethyl-2-methylpyrimidine diphosphate + 4-Methyl-5-(2-phosphooxyethyl)thiazole <=> Thiamin monophosphate. 4-Amino-5-hydroxymethyl-2-methylpyrimidine diphosphate + 4-Methyl-5-(2-phosphooxyethyl)thiazole <=> Diphosphate + Thiamin monophosphate (R03223, EC 2.5.1.3). Catalysed by thiamine-phosphate pyrophosphorylase: thiE.

GDP-DDmanHep biosynthesis, sedoheptulose-7P => GDP-DDmanHep (module M01028, partly present):
1) Sedoheptulose 7-phosphate <=> D-glycero-alpha-D-manno-Heptose 7-phosphate (R09769, EC 5.3.1.28). Catalysed by D-sedoheptulose 7-phosphate isomerase: gmhA (BN43_10131).
2) D-glycero-alpha-D-manno-Heptose 7-phosphate <=> D-glycero-alpha-D-manno-Heptose 1,7-bisphosphate. D-glycero-alpha-D-manno-Heptose 7-phosphate + ATP <=> D-glycero-alpha-D-manno-Heptose 1,7-bisphosphate + ADP (R09770, EC 2.7.1.168). Catalysed by D-glycero-alpha-D-manno-heptose-7-phosphate kinase: BN43_10134.
3) D-glycero-alpha-D-manno-Heptose 1,7-bisphosphate <=> D-glycero-alpha-D-manno-Heptose 1-phosphate. D-glycero-alpha-D-manno-Heptose 1,7-bisphosphate + H2O <=> D-glycero-alpha-D-manno-Heptose 1-phosphate + Orthophosphate (R09771, EC 3.1.3.83). Catalysed by D-glycero-D-manno-heptose 1,7-bisphosphate phosphatase: gmhB (BN43_10132).
4) D-glycero-alpha-D-manno-Heptose 1-phosphate <=> GDP-D-glycero-alpha-D-manno-heptose. Reaction R09772. No gene is listed for this step.

GABA biosynthesis, eukaryotes, putrescine => GABA (module M00135, partly present):
1) Putrescine <=> N-Acetylputrescine. Reaction R01156. No gene is listed for this step.
2) N-Acetylputrescine <=> N4-Acetylaminobutanal. N-Acetylputrescine + H2O + Oxygen <=> N4-Acetylaminobutanal + Ammonia + Hydrogen peroxide (R04025, EC 1.4.3.4). Catalysed by monoamine oxidase: aofH (BN43_60157).
3) N4-Acetylaminobutanal <=> 4-Acetamidobutanoate. N4-Acetylaminobutanal + NAD+ + H2O <=> 4-Acetamidobutanoate + NADH + H+ (R05050, EC 1.2.1.3). Catalysed by aldehyde dehydrogenase (NAD+): BN43_10169, BN43_10251, aldA (BN43_20204).
4) 4-Acetamidobutanoate <=> 4-Aminobutanoate. Reaction R01987. No gene is listed for this step.

Further reactions:
* (25R)-3alpha,7alpha,12alpha-Trihydroxy-5beta-cholestan-26-oyl-CoA <=> (25S)-3alpha,7alpha,12alpha-Trihydroxy-5beta-cholestan-26-oyl-CoA (R08734, EC 5.1.99.4). Catalysed by alpha-methylacyl-CoA racemase: far (BN43_20306), mcr (BN43_30206).
* (25R)-3alpha,7alpha-Dihydroxy-5beta-cholestanoyl-CoA <=> (25S)-3alpha,7alpha-Dihydroxy-5beta-cholestanoyl-CoA (R08739, EC 5.1.99.4). Catalysed by alpha-methylacyl-CoA racemase: far, mcr.
* Obtusifoliol <=> 4alpha-Methyl-5alpha-ergosta-8,14,24(28)-trien-3beta-ol. Obtusifoliol + 3 [Reduced NADPH---hemoprotein reductase] + 3 Oxygen <=> 4alpha-Methyl-5alpha-ergosta-8,14,24(28)-trien-3beta-ol + Formate + 3 [Oxidized NADPH---hemoprotein reductase] + 4 H2O (R05731, EC 1.14.14.154). Catalysed by sterol 14alpha-demethylase: cyp (BN43_20199).
* 3-Hydroxypropionyl-CoA <=> Propenoyl-CoA. 3-Hydroxypropionyl-CoA <=> Propenoyl-CoA + H2O (R03045, EC 4.2.1.17). Catalysed by enoyl-CoA hydratase: echA; 3-hydroxyacyl-CoA dehydrogenase / enoyl-CoA hydratase / 3-hydroxybutyryl-CoA epimerase: fadB.
* Lanosterol <=> 4,4-Dimethyl-5alpha-cholesta-8,14,24-trien-3beta-ol. Lanosterol + 3 [Reduced NADPH---hemoprotein reductase] + 3 Oxygen <=> 4,4-Dimethyl-5alpha-cholesta-8,14,24-trien-3beta-ol + Formate + 3 [Oxidized NADPH---hemoprotein reductase] + 4 H2O (R05640, EC 1.14.14.154). Catalysed by sterol 14alpha-demethylase: cyp.
* 2-Hydroxy-2,4-pentadienoate <=> 4-Hydroxy-2-oxopentanoate. 2-Hydroxy-2,4-pentadienoate + H2O <=> 4-Hydroxy-2-oxopentanoate (R02601, EC 4.2.1.80). Catalysed by 2-keto-4-pentenoate hydratase: mhpD (BN43_90034).
* 4-Hydroxy-2-oxopentanoate <=> Pyruvate + Acetaldehyde. Acetaldehyde + Pyruvate <=> 4-Hydroxy-2-oxopentanoate (R00750, EC 4.1.3.39). Catalysed by 4-hydroxy 2-oxovalerate aldolase: BN43_70136, hsaF (BN43_90032).
* Acetaldehyde <=> Acetyl-CoA. Acetaldehyde + CoA + NAD+ <=> Acetyl-CoA + NADH + H+ (R00228, EC 1.2.1.10). Catalysed by acetaldehyde dehydrogenase: hsaG (BN43_90033).
* 3-Oxo-OPC8-CoA <=> OPC6-CoA. OPC6-CoA + Acetyl-CoA <=> CoA + 3-Oxo-OPC8-CoA (R07891, EC 2.3.1.16). Catalysed by acetyl-CoA acyltransferase: fadA, ltp.
* 3-Oxo-OPC6-CoA <=> OPC4-CoA. OPC4-CoA + Acetyl-CoA <=> CoA + 3-Oxo-OPC6-CoA (R07895, EC 2.3.1.16). Catalysed by acetyl-CoA acyltransferase: fadA, ltp.
* 3-Oxo-OPC4-CoA <=> (+)-7-Isojasmonic acid CoA. (+)-7-Isojasmonic acid CoA + Acetyl-CoA <=> CoA + 3-Oxo-OPC4-CoA (R07899, EC 2.3.1.16). Catalysed by acetyl-CoA acyltransferase: fadA, ltp.
* (2S)-Ethylmalonyl-CoA <=> (2R)-Ethylmalonyl-CoA (R09979, EC 5.1.99.1). Catalysed by methylmalonyl-CoA/ethylmalonyl-CoA epimerase: BN43_30419.
* 2-Oxoglutarate <=> L-Glutamate. L-Glutamate + NADP+ + H2O <=> 2-Oxoglutarate + Ammonia + NADPH + H+ (R00248, EC 1.4.1.13). Catalysed by glutamate synthase (NADPH) large chain: gltB (BN43_90390); glutamate synthase (NADPH) small chain: gltD (BN43_90389).
* D-Erythrose 4-phosphate + Glycerone phosphate <=> Sedoheptulose 1,7-bisphosphate. Sedoheptulose 1,7-bisphosphate <=> Glycerone phosphate + D-Erythrose 4-phosphate (R01829, EC 4.1.2.13). Catalysed by fructose-bisphosphate aldolase, class II: fba.
* S-Adenosylmethioninamine <=> 5'-Methylthioadenosine. S-Adenosylmethioninamine + Putrescine <=> 5'-Methylthioadenosine + Spermidine (R01920, EC 2.5.1.16). Catalysed by spermidine synthase: speE (BN43_40277).
* 5'-Methylthioadenosine <=> 5-Methylthio-D-ribose. 5'-Methylthioadenosine + H2O <=> Adenine + 5-Methylthio-D-ribose (R01401, EC 3.2.2.9). Catalysed by adenosylhomocysteine nucleosidase: mtn (BN43_10108).
* 5'-Methylthioadenosine <=> S-Methyl-5-thio-D-ribose 1-phosphate. 5'-Methylthioadenosine + Orthophosphate <=> Adenine + S-Methyl-5-thio-D-ribose 1-phosphate (R01402, EC 2.4.2.28). Catalysed by 5'-methylthioadenosine phosphorylase: pnp (BN43_10586); purine-nucleoside/S-methyl-5'-thioadenosine phosphorylase / adenosine deaminase: yfiH (BN43_31372).
* Cobalt-sirohydrochlorin <=> Cobalt-factor III. Cobalt-sirohydrochlorin + S-Adenosyl-L-methionine <=> Cobalt-factor III + S-Adenosyl-L-homocysteine (R05808, EC 2.1.1.151). Catalysed by precorrin-2 C20-methyltransferase / precorrin-3B C17-methyltransferase: cobIJ.
* Cobalt-precorrin 4 <=> Cobalt-precorrin 5A. Cobalt-precorrin 4 + S-Adenosyl-L-methionine <=> Cobalt-precorrin 5A + S-Adenosyl-L-homocysteine (R05810, EC 2.1.1.271). Catalysed by precorrin-4/cobalt-precorrin-4 C11-methyltransferase: cobM.
* Cobalt-precorrin 6 <=> Cobalt-dihydro-precorrin 6. Cobalt-precorrin 6 + NADH + H+ <=> Cobalt-dihydro-precorrin 6 + NAD+ (R05812, EC 1.3.1.106). Catalysed by precorrin-6A/cobalt-precorrin-6A reductase: cobK.
* Cobalt-dihydro-precorrin 6 <=> Cobalt-precorrin 7. Cobalt-dihydro-precorrin 6 + S-Adenosyl-L-methionine <=> Cobalt-precorrin 7 + S-Adenosyl-L-homocysteine + CO2 (R07774, EC 2.1.1.196). Catalysed by precorrin-6B C5,15-methyltransferase / cobalt-precorrin-6B C5,C15-methyltransferase: cobL.
* Cobalt-precorrin 7 <=> Cobalt-precorrin 8. Cobalt-precorrin 7 + S-Adenosyl-L-methionine <=> Cobalt-precorrin 8 + S-Adenosyl-L-homocysteine (R07775, EC 2.1.1.289). Catalysed by precorrin-6B C5,15-methyltransferase / cobalt-precorrin-6B C5,C15-methyltransferase: cobL.
* Cobalt-precorrin 8 <=> Cobyrinate (R05814, EC 5.4.99.60). Catalysed by precorrin-8X/cobalt-precorrin-8 methylmutase: cobH.
* Cobyrinate <=> Cob(II)yrinate a,c diamide. Cobyrinate + 2 L-Glutamine + 2 ATP + 2 H2O <=> Cob(II)yrinate a,c diamide + 2 L-Glutamate + 2 ADP + 2 Orthophosphate (R05815, EC 6.3.5.11). Catalysed by cobyrinic acid a,c-diamide synthase: cobB.
* Geranylgeranyl diphosphate <=> Prephytoene diphosphate. 2 Geranylgeranyl diphosphate <=> Diphosphate + Prephytoene diphosphate (R02065, EC 2.5.1.32). Catalysed by 15-cis-phytoene synthase: phyA (BN43_70050).
* Prephytoene diphosphate <=> 15-cis-Phytoene. Prephytoene diphosphate <=> Diphosphate + 15-cis-Phytoene (R04218, EC 2.5.1.32). Catalysed by 15-cis-phytoene synthase: phyA.
* Dolichyl phosphate D-mannose + [Protein]-L-serine <=> (Man)1 (Ser/Thr)1. Dolichyl phosphate D-mannose + [Protein]-L-serine <=> Dolichyl phosphate + G13027 (R07620, EC 2.4.1.109). Catalysed by dolichyl-phosphate-mannose-protein mannosyltransferase: BN43_30028.
* 5-Aminopentanoate <=> 5-Oxopentanoate. 5-Aminopentanoate + 2-Oxoglutarate <=> 5-Oxopentanoate + L-Glutamate (R02274, EC 2.6.1.48). Catalysed by 4-aminobutyrate aminotransferase / (S)-3-amino-2-methylpropionate transaminase / 5-aminovalerate transaminase: gabT.
* 5-Oxopentanoate <=> Glutarate. 5-Oxopentanoate + NAD+ + H2O <=> Glutarate + NADH + H+ (R02401, EC 1.2.1.20). Catalysed by succinate-semialdehyde dehydrogenase / glutarate-semialdehyde dehydrogenase: gabD.
* Glutaryl-CoA <=> Crotonoyl-CoA. Glutaryl-CoA + Electron-transferring flavoprotein <=> Crotonoyl-CoA + Reduced electron-transferring flavoprotein + CO2 (R02488, EC 1.3.8.6). Catalysed by glutaryl-CoA dehydrogenase: fadE (BN43_10432).
* L-2-Aminoadipate 6-semialdehyde <=> L-2-Aminoadipate (R13037). Catalysed by L-aminoadipate-semialdehyde dehydrogenase: BN43_60308.
* D-Glycerate <=> 2-Phospho-D-glycerate. D-Glycerate + ATP <=> 2-Phospho-D-glycerate + ADP (R08572, EC 2.7.1.165). Catalysed by glycerate 2-kinase: BN43_31438.
* 2-Phosphoglycolate <=> Glycolate. 2-Phosphoglycolate + H2O <=> Glycolate + Orthophosphate (R01334, EC 3.1.3.18). Catalysed by phosphoglycolate phosphatase: BN43_31474.
* Glycolate + Oxygen <=> Glyoxylate + Hydrogen peroxide (R00475, EC 1.1.3.15). Catalysed by glycolate dehydrogenase FAD-linked subunit: BN43_30333, BN43_31520.
* 3-Ketoglutaryl-[acp] methyl ester <=> 3-Hydroxyglutaryl-[acp] methyl ester. 3-Ketoglutaryl-[acp] methyl ester + NADPH + H+ <=> 3-Hydroxyglutaryl-[acp] methyl ester + NADP+ (R10116, EC 1.1.1.100). Catalysed by 3-oxoacyl-[acyl-carrier protein] reductase: fabG.
* 3-Ketopimeloyl-[acp] methyl ester <=> 3-Hydroxypimeloyl-[acp] methyl ester. 3-Ketopimeloyl-[acp] methyl ester + NADPH + H+ <=> 3-Hydroxypimeloyl-[acp] methyl ester + NADP+ (R10120, EC 1.1.1.100). Catalysed by 3-oxoacyl-[acyl-carrier protein] reductase: fabG.
* Guanosine <=> alpha-D-Ribose 1-phosphate. Guanosine + Orthophosphate <=> Guanine + alpha-D-Ribose 1-phosphate (R02147, EC 2.4.2.1). Catalysed by purine-nucleoside phosphorylase: deoD (BN43_60324); purine-nucleoside/S-methyl-5'-thioadenosine phosphorylase / adenosine deaminase: yfiH.
* D-Ribulose 1-phosphate <=> Glycerone phosphate. D-Ribulose 1-phosphate <=> Glycerone phosphate + Glycolaldehyde (R12696, EC 4.1.2.17). Catalysed by L-fuculose-phosphate aldolase: fucA (BN43_20169).
* Chorismate <=> 4-Hydroxybenzoate. 4-Hydroxybenzoate + Pyruvate <=> Chorismate (R01302, EC 4.1.3.40). Catalysed by chorismate lyase: BN43_40656.
* 2-Methoxy-6-all-trans-polyprenyl-1,4-benzoquinol <=> 5-Methoxy-2-methyl-3-(all-trans-polyprenyl)benzene-1,4-diol. S-Adenosyl-L-methionine + 2-Methoxy-6-all-trans-polyprenyl-1,4-benzoquinol <=> S-Adenosyl-L-homocysteine + 5-Methoxy-2-methyl-3-(all-trans-polyprenyl)benzene-1,4-diol (R09737, EC 2.1.1.201). Catalysed by demethylmenaquinone methyltransferase / 2-methoxy-6-polyprenyl-1,4-benzoquinol methylase: ubiE.
* UDP-glucose <=> UDP-glucuronate. UDP-glucose + H2O + 2 NAD+ <=> UDP-glucuronate + 2 NADH + 2 H+ (R00286, EC 1.1.1.22). Catalysed by UDPglucose 6-dehydrogenase: rkpK (BN43_10356).
* D-Xylulose <=> D-Xylulose 5-phosphate. ATP + D-Xylulose <=> ADP + D-Xylulose 5-phosphate (R01639, EC 2.7.1.17). Catalysed by xylulokinase: BN43_20171.
* trans-Cinnamate <=> cis-3-(3-Carboxyethenyl)-3,5-cyclohexadiene-1,2-diol. trans-Cinnamate + Oxygen + NADH + H+ <=> cis-3-(3-Carboxyethenyl)-3,5-cyclohexadiene-1,2-diol + NAD+ (R06783, EC 1.14.12.19). Catalysed by 3-phenylpropionate/trans-cinnamate dioxygenase ferredoxin reductase component: BN43_31010.
* 5-Carboxy-2-pentenoyl-CoA <=> (3S)-3-Hydroxyadipyl-CoA. 5-Carboxy-2-pentenoyl-CoA + H2O <=> (3S)-3-Hydroxyadipyl-CoA (R06942, EC 4.2.1.17). Catalysed by enoyl-CoA hydratase: echA; 3-hydroxyacyl-CoA dehydrogenase / enoyl-CoA hydratase / 3-hydroxybutyryl-CoA epimerase: fadB.
* (3S)-3-Hydroxyadipyl-CoA <=> 3-Oxoadipyl-CoA. (3S)-3-Hydroxyadipyl-CoA + NAD+ <=> 3-Oxoadipyl-CoA + NADH + H+ (R06941, EC 1.1.1.157, 1.1.1.35). Catalysed by 3-hydroxybutyryl-CoA dehydrogenase: fadB (BN43_10507), fadB (BN43_30839); 3-hydroxyacyl-CoA dehydrogenase / enoyl-CoA hydratase / 3-hydroxybutyryl-CoA epimerase: fadB.
* 3-Oxoadipyl-CoA <=> Succinyl-CoA. Succinyl-CoA + Acetyl-CoA <=> CoA + 3-Oxoadipyl-CoA (R00829, EC 2.3.1.16). Catalysed by acetyl-CoA acyltransferase: fadA, ltp.
* Pyruvate <=> L-Alanine. L-Alanine + 2-Oxoglutarate <=> Pyruvate + L-Glutamate (R00258, EC 2.6.1.2). Catalysed by alanine-synthesizing transaminase: aspC (BN43_10372).
* Anthraniloyl-CoA <=> 2-Methylquinolin-4-ol. Anthraniloyl-CoA + 2 Malonyl-CoA <=> 2-Methylquinolin-4-ol + 3 CO2 + 3 CoA (R12049, EC 2.3.1.-). Catalysed by acyl carrier protein: BN43_30444, acpM (BN43_31487).
* Indoleglycerol phosphate <=> Indole. Indoleglycerol phosphate <=> Indole + D-Glyceraldehyde 3-phosphate (R02340, EC 4.2.1.20). Catalysed by tryptophan synthase alpha chain: trpA; tryptophan synthase beta chain: trpB.
* Acetate <=> Acetyl-CoA. ATP + Acetate + CoA <=> AMP + Diphosphate + Acetyl-CoA (R00235, EC 6.2.1.1). Catalysed by acetyl-CoA synthetase: acs (BN43_90172).
* 2-Oxo-3-hydroxy-4-phosphobutanoate <=> O-Phospho-4-hydroxy-L-threonine. O-Phospho-4-hydroxy-L-threonine + 2-Oxoglutarate <=> 2-Oxo-3-hydroxy-4-phosphobutanoate + L-Glutamate (R05085, EC 2.6.1.52). Catalysed by phosphoserine aminotransferase: serC.
* Pyridoxine phosphate <=> Pyridoxal phosphate. Pyridoxine phosphate + Oxygen <=> Hydrogen peroxide + Pyridoxal phosphate (R00278, EC 1.4.3.5). Catalysed by pyridoxamine 5'-phosphate oxidase: pdxH (BN43_40284).
* L-4-Hydroxyphenylglycine + L-Arginine + L-Serine <=> Nocardicin G. 5 ATP + 3 L-4-Hydroxyphenylglycine + L-Arginine + L-Serine + H2O <=> 5 AMP + 5 Diphosphate + Nocardicin G + L-4-Hydroxyphenylglycyl-L-arginine (R10880). Catalysed by MbtH protein: mbtH (BN43_40021).
* Adenosine <=> Inosine. Adenosine + H2O <=> Inosine + Ammonia (R01560, EC 3.5.4.4). Catalysed by adenosine deaminase: add (BN43_60332); purine-nucleoside/S-methyl-5'-thioadenosine phosphorylase / adenosine deaminase: yfiH.
* Inosine <=> Hypoxanthine. Inosine + Orthophosphate <=> Hypoxanthine + alpha-D-Ribose 1-phosphate (R01863, EC 2.4.2.1). Catalysed by purine-nucleoside phosphorylase: deoD; purine-nucleoside/S-methyl-5'-thioadenosine phosphorylase / adenosine deaminase: yfiH.
* Thiamin monophosphate <=> Thiamine. Thiamin monophosphate + H2O <=> Thiamine + Orthophosphate (R02135, EC 3.1.3.100). Catalysed by ribosome biogenesis GTPase / thiamine phosphate phosphatase: BN43_60238.
* 2-trans,6-trans-Farnesal <=> Farnesoic acid. 2-trans,6-trans-Farnesal + NAD+ + H2O <=> Farnesoic acid + NADH + H+ (R08146, EC 1.2.1.3). Catalysed by aldehyde dehydrogenase (NAD+): BN43_10169, BN43_10251, aldA.
* L-Threonine <=> 2-Oxobutanoate. L-Threonine <=> 2-Oxobutanoate + Ammonia (R00996, EC 4.3.1.19). Catalysed by threonine dehydratase: ilvA (BN43_30687).
* S-Adenosyl-L-homocysteine <=> S-Ribosyl-L-homocysteine. S-Adenosyl-L-homocysteine + H2O <=> S-Ribosyl-L-homocysteine + Adenine (R00194, EC 3.2.2.9). Catalysed by adenosylhomocysteine nucleosidase: mtn.
* (2R)-3-Sulfolactate <=> 3-Sulfopyruvate. (2R)-3-Sulfolactate + NAD+ <=> 3-Sulfopyruvate + NADH + H+ (R07136, EC 1.1.1.37). Catalysed by malate dehydrogenase: mdh.
* Sedoheptulose 7-phosphate <=> D-glycero-beta-D-manno-Heptose 7-phosphate (R05645, EC 5.3.1.28). Catalysed by D-sedoheptulose 7-phosphate isomerase: gmhA.
* D-glycero-beta-D-manno-Heptose 1,7-bisphosphate <=> D-glycero-beta-D-manno-Heptose 1-phosphate. D-glycero-beta-D-manno-Heptose 1,7-bisphosphate + H2O <=> D-glycero-beta-D-manno-Heptose 1-phosphate + Orthophosphate (R05647, EC 3.1.3.82). Catalysed by D-glycero-D-manno-heptose 1,7-bisphosphate phosphatase: gmhB.
* 3-Oxopropanoate <=> Acetyl-CoA. 3-Oxopropanoate + CoA + NAD+ <=> Acetyl-CoA + CO2 + NADH + H+ (R00705, EC 1.2.1.18, 1.2.1.27). Catalysed by malonate-semialdehyde dehydrogenase (acetylating) / methylmalonate-semialdehyde dehydrogenase: mmsA (BN43_20187).
* 3-Oxopropanoate <=> Acetyl-CoA. 3-Oxopropanoate + CoA + NADP+ <=> Acetyl-CoA + CO2 + NADPH + H+ (R00706, EC 1.2.1.18). Catalysed by malonate-semialdehyde dehydrogenase (acetylating) / methylmalonate-semialdehyde dehydrogenase: mmsA.
* O-Phospho-L-homoserine <=> L-Threonine. O-Phospho-L-homoserine + H2O <=> L-Threonine + Orthophosphate (R01466, EC 4.2.3.1). Catalysed by threonine synthase: thrC (BN43_30383).
* N-Acylsphingosine <=> Sphingosine. N-Acylsphingosine + H2O <=> Fatty acid + Sphingosine (R01494, EC 3.5.1.23). Catalysed by neutral ceramidase: BN43_20097.
* Acetyl-CoA <=> Acetyl-[acyl-carrier protein]. Acetyl-CoA + Acyl-carrier protein <=> CoA + Acetyl-[acyl-carrier protein] (R01624, EC 2.3.1.-). Catalysed by fatty acid synthase, bacteria type: fas.
* L-Serine <=> Pyruvate. L-Serine <=> Pyruvate + Ammonia (R00220, EC 4.3.1.17, 4.3.1.19). Catalysed by L-serine dehydratase: sdaA (BN43_10082); threonine dehydratase: ilvA.
* 3-Aminopropanal <=> beta-Alanine. 3-Aminopropanal + NAD+ + H2O <=> beta-Alanine + NADH + H+ (R00904, EC 1.2.1.3). Catalysed by aldehyde dehydrogenase (NAD+): BN43_10169, BN43_10251, aldA.
* 8-Amino-7-(carboxyamino)nonanoate <=> Dethiobiotin. 8-Amino-7-(carboxyamino)nonanoate + ATP <=> Dethiobiotin + ADP + Orthophosphate (R12934, EC 6.3.3.3). Catalysed by dethiobiotin synthetase: bioD.
* 1D-myo-Inositol 3-phosphate <=> myo-Inositol. 1D-myo-Inositol 3-phosphate + H2O <=> myo-Inositol + Orthophosphate (R01187, EC 3.1.3.25). Catalysed by myo-inositol-1(or 4)-monophosphatase: impA (BN43_30719), suhB (BN43_40375).
* sn-Glycerol 3-phosphate <=> 1-Acyl-sn-glycerol 3-phosphate. sn-Glycerol 3-phosphate + Acyl-CoA <=> 1-Acyl-sn-glycerol 3-phosphate + CoA (R00851, EC 2.3.1.15). Catalysed by glycerol-3-phosphate O-acyltransferase: plsB (BN43_30677), plsB (BN43_40145).
* 1-Acyl-sn-glycerol 3-phosphate <=> Phosphatidate. Phosphatidate + CoA <=> 1-Acyl-sn-glycerol 3-phosphate + Acyl-CoA (R02241, EC 2.3.1.51). Catalysed by 1-acyl-sn-glycerol-3-phosphate acyltransferase: BN43_31414.
* 1,2-Diacyl-sn-glycerol <=> Triacylglycerol. Triacylglycerol + CoA <=> 1,2-Diacyl-sn-glycerol + Acyl-CoA (R02251, EC 2.3.1.20). Catalysed by wax synthase / diacylglycerol O-acyltransferase: BN43_10249, BN43_20353, BN43_30533, BN43_30896, BN43_31526, BN43_40147, BN43_60079, BN43_60080, BN43_60114, BN43_60243, BN43_70028, BN43_70145, BN43_90243, BN43_90249; diacylglycerol O-acyltransferase / trehalose O-mycolyltransferase / mycolyltransferase Ag85: fbpC, fbpB, fbpA.
* 2,5-Dioxopentanoate <=> 2-Oxoglutarate. 2,5-Dioxopentanoate + NADP+ + H2O <=> 2-Oxoglutarate + NADPH + H+ (R00264, EC 1.2.1.3). Catalysed by aldehyde dehydrogenase (NAD+): BN43_10169, BN43_10251, aldA.
* dTDP-4-oxo-6-deoxy-D-glucose <=> dTDP-4-amino-4,6-dideoxy-D-galactose. dTDP-4-amino-4,6-dideoxy-D-galactose + 2-Oxoglutarate <=> dTDP-4-oxo-6-deoxy-D-glucose + L-Glutamate (R04438, EC 2.6.1.59). Catalysed by dTDP-4-amino-4,6-dideoxygalactose transaminase: rffA (BN43_30620).
* L-Arogenate <=> L-Phenylalanine. L-Arogenate <=> L-Phenylalanine + H2O + CO2 (R00691, EC 4.2.1.51). Catalysed by prephenate dehydratase: pheA.
* L-Glutamate 5-semialdehyde <=> L-Glutamate. L-Glutamate 5-semialdehyde + NADP+ + H2O <=> L-Glutamate + NADPH + H+ (R13148, EC 1.2.1.88). Catalysed by 1-pyrroline-5-carboxylate dehydrogenase: rocA (BN43_30255).
* GDP-4-dehydro-6-deoxy-D-mannose <=> GDP-L-fucose. GDP-L-fucose + NADP+ <=> GDP-4-dehydro-6-deoxy-D-mannose + NADPH + H+ (R05692, EC 1.1.1.271). Catalysed by GDP-L-fucose synthase: epiA (BN43_30632).
* Hexadecanoic acid <=> Palmitoyl-CoA. ATP + Hexadecanoic acid + CoA <=> AMP + Palmitoyl-CoA + Diphosphate (R01280, EC 6.2.1.3). Catalysed by long-chain-fatty-acid---CoA ligase: BN43_31419; long-chain-fatty-acid---CoA ligase: fadD (BN43_60081).
* Ubiquinone + NADH + H+ => Ubiquinol + NAD+. Ubiquinone + NADH + H+ + 4 H+ <=> Ubiquinol + NAD+ + 4 H+ (R11945, EC 7.1.1.2). Catalysed by NADH-quinone oxidoreductase subunit A: nuoA (BN43_60131); NADH-quinone oxidoreductase subunit B: nuoB (BN43_60132); NADH-quinone oxidoreductase subunit C: nuoC (BN43_60133); NADH-quinone oxidoreductase subunit D: nuoD (BN43_60134); NADH-quinone oxidoreductase subunit E: nuoE (BN43_60135); NADH-quinone oxidoreductase subunit F: nuoF (BN43_60136); NADH-quinone oxidoreductase subunit G: nuoG (BN43_60137); NADH-quinone oxidoreductase subunit H: nuoH (BN43_60138); NADH-quinone oxidoreductase subunit I: nuoI (BN43_60139); NADH-quinone oxidoreductase subunit J: nuoJ (BN43_60140); NADH-quinone oxidoreductase subunit K: nuoK (BN43_60141); NADH-quinone oxidoreductase subunit L: nuoL (BN43_60142); NADH-quinone oxidoreductase subunit M: nuoM (BN43_60143); NADH-quinone oxidoreductase subunit N: nuoN (BN43_60144).
* D-Ribose 5-phosphate <=> 5-Phospho-alpha-D-ribose 1-diphosphate. ATP + D-Ribose 5-phosphate <=> AMP + 5-Phospho-alpha-D-ribose 1-diphosphate (R01049, EC 2.7.6.1). Catalysed by ribose-phosphate pyrophosphokinase: prsA (BN43_30044).
